A KEGG organism pathway
Organism: Bradyrhizobium genosp. P (Prokaryotes > Bacteria > Alphaproteobacteria > Bradyrhizobium)
Projected from a reference pathway through KEGG orthologs, so not all of it need apply to this organism.

[Reaction sequence 1]
1) Nitrate => Nitrite. Nitrite + Acceptor + H2O <=> Nitrate + Reduced acceptor (R00798, EC 1.7.99.-). Catalysed by assimilatory nitrate reductase catalytic subunit: ACP2YO_32455.
2) Nitrite => Ammonia. Ammonia + 2 H2O + 6 Oxidized ferredoxin <=> Nitrite + 6 Reduced ferredoxin + 6 H+ (R00790, EC 1.7.7.1). Catalysed by ferredoxin-nitrite reductase: ACP2YO_24275.

[Further reactions]
Nitrogen => Ammonia. 16 ATP + Nitrogen + 8 Reduced ferredoxin + 8 H+ + 16 H2O <=> 16 Orthophosphate + 16 ADP + 8 Oxidized ferredoxin + 2 Ammonia + Hydrogen (R05185, EC 1.18.6.1). Catalysed by nitrogenase molybdenum-iron protein alpha chain: nifD (ACP2YO_13040); nitrogenase iron protein NifH: nifH (ACP2YO_13240); nitrogenase molybdenum-iron protein beta chain: nifK (ACP2YO_13045).

This pathway is Nitrogen cycle - Bradyrhizobium genosp. P.
KEGG pathway bgep01310
Class: Pathway map

[Modules complete in this genome]
Assimilatory nitrate reduction, nitrate => ammonia (M00531)
Nitrogen fixation, nitrogen => ammonia (M00175)
